Lysine degradation - Xylella fastidiosa MUL0034
KEGG pathway xfl00310
Organism: Xylella fastidiosa MUL0034 (Prokaryotes > Bacteria > other Gammaproteobacteria > Xylella)
Genes are placed on KEGG's reference pathway by orthology. The organism may not use every step.
Only part of this genome's gene assignments is listed here.
Class: Metabolism > Amino acid metabolism

## Reactions
[Dihydrolipoyllysine-residue succinyltransferase] S-glutaryldihydrolipoyllysine => Glutaryl-CoA. Glutaryl-CoA + Enzyme N6-(dihydrolipoyl)lysine <=> CoA + [Dihydrolipoyllysine-residue succinyltransferase] S-glutaryldihydrolipoyllysine (R02571, EC 2.3.1.61). Catalysed by 2-oxoglutarate dehydrogenase E2 component (dihydrolipoamide succinyltransferase): P303_03760.
Enzyme N6-(dihydrolipoyl)lysine => Enzyme N6-(lipoyl)lysine. Enzyme N6-(dihydrolipoyl)lysine + NAD+ <=> Enzyme N6-(lipoyl)lysine + NADH + H+ (R07618, EC 1.8.1.4). Catalysed by dihydrolipoyl dehydrogenase: P303_00805, P303_03750.
